Model Exported from COBRA Toolbox (emilpaulitz/PCM): MetaCyc:2-carboxy-1,4-naphthoquinol biosynthesis
Organism: an organism or community that the file does not name
11 reactions and 4 genes.

reaction | equation | compartment | EC | gene rule | PMID
chorismate hydroxymutase | 2 H+, proton + Chorismate + 2.85024 prot_Q9M9V6 → Isochorismate | chloroplast | 5.4.4.2 | At1g18870 | -
chorismate hydroxymutase (reversible) | Isochorismate + 9.62747 prot_Q9M9V6 → 2 H+, proton + Chorismate | chloroplast | 5.4.4.2 | At1g18870 | -
chorismate hydroxymutase | 2 H+, proton + Chorismate + 2.85887 prot_Q9S7H8 → Isochorismate | chloroplast | 5.4.4.2 | At1g74710 | -
chorismate hydroxymutase (reversible) | Isochorismate + 9.65664 prot_Q9S7H8 → 2 H+, proton + Chorismate | chloroplast | 5.4.4.2 | At1g74710 | -
O-succinylbenzoate:CoA ligase (AMP-forming) | Adenosine 5-triphosphate + 3 H+, proton + 2-Succinylbenzoate + Coenzyme A + 6.56457 prot_Q8VYJ1 → Adenosine 5-monophosphate + Diphosphate, Pyrophosphate + 2-Succinylbenzoyl-CoA | chloroplast | 6.2.1.26 | At1g30520 | -
4-(2-carboxyphenyl)-4-oxobutanoyl-CoA dehydratase (cyclizing) | 2-Succinylbenzoyl-CoA + 0.44804 prot_standard → H2O, water + 1,4-Dihydroxy-2-naphthoyl-CoA | chloroplast | 4.1.3.36 | - | -
1,4-dihydroxy-2-naphthoyl-CoA hydrolase | H2O, water + 1,4-Dihydroxy-2-naphthoyl-CoA + 0.44804 prot_standard → 4 H+, proton + 1,4-Dihydroxy-2-naphthoate + Coenzyme A | chloroplast | 3.1.2.28 | - | -
1,4-dihydroxy-2-naphthoyl-CoA hydrolase (reversible) | 4 H+, proton + 1,4-Dihydroxy-2-naphthoate + Coenzyme A + 0.44804 prot_standard → H2O, water + 1,4-Dihydroxy-2-naphthoyl-CoA | chloroplast | 3.1.2.28 | - | -
2-succinyl-5-enolpyruvyl-6-hydroxy-3-cyclohexene-1-carboxylate synthase | alpha-Ketoglutarate, 2-Oxoglutarate + 2 H+, proton + Isochorismate + 1056.57 prot_Q15KI9 → 2-Succinyl-5-enolpyruvyl-6-hydroxy-3-cyclohexene-1-carboxylate + CO2, carbon dioxide | chloroplast | 2.2.1.9 | At1g68890/At1g68900 | -
2-succinyl-6-hydroxy-2,4-cyclohexadiene-1-carboxylate synthase | 2-Succinyl-5-enolpyruvyl-6-hydroxy-3-cyclohexene-1-carboxylate + 0.316337 prot_Q15KI9 → Pyruvate + H+, proton + (1R,6R)-6-Hydroxy-2-succinylcyclohexa-2,4-diene-1-carboxylate | chloroplast | 4.2.99.20 | At1g68890/At1g68900 | -
(1R,6R)-6-hydroxy-2-succinylcyclohexa-2,4-diene-1-carboxylate hydrolyase (2-succinylbenzoate-forming) | (1R,6R)-6-Hydroxy-2-succinylcyclohexa-2,4-diene-1-carboxylate + 0.433019 prot_Q15KI9 → H2O, water + 2-Succinylbenzoate | chloroplast | 4.2.1.113 | At1g68890/At1g68900 | -

Genes: At1g18870, At1g74710, At1g30520, At1g68890/At1g68900